Selenocompound metabolism - Nostoc sp. PCC 7120
KEGG pathway ana00450
Organism: Nostoc sp. PCC 7120 (Prokaryotes > Bacteria > Cyanobacteriota > Nostoc)
Genes are placed on KEGG's reference pathway by orthology. The organism may not use every step.
Class: Metabolism > Metabolism of other amino acids

Reactions
L-Selenocysteine => L-Alanine + Hydrogen selenide. L-Selenocysteine + Reduced acceptor <=> Hydrogen selenide + L-Alanine + Acceptor (R03599, EC 4.4.1.16). Catalysed by cysteine desulfurase / selenocysteine lyase: alr2495.
Selenate => Adenylyl selenate. ATP + Selenate <=> Diphosphate + Adenylyl selenate (R04929, EC 2.7.7.4). Catalysed by sulfate adenylyltransferase: all5138.
Selenohomocysteine => L-Selenomethionine. Selenohomocysteine + 5-Methyltetrahydropteroyltri-L-glutamate <=> L-Selenomethionine + Tetrahydropteroyltri-L-glutamate (R09365, EC 2.1.1.13). Catalysed by 5-methyltetrahydrofolate--homocysteine methyltransferase: alr0308.
L-Selenomethionine => Selenomethionyl-tRNA(Met). ATP + L-Selenomethionine + tRNA(Met) <=> AMP + Diphosphate + Selenomethionyl-tRNA(Met) (R04773, EC 6.1.1.10). Catalysed by methionyl-tRNA synthetase: all0233.
Selenite => Hydrogen selenide. Hydrogen selenide + 3 NADP+ + 3 H2O <=> Selenite + 3 NADPH + 5 H+ (R03596, EC 1.8.1.9). Catalysed by thioredoxin reductase (NADPH): all0737, all4510, alr2204.
Methylselenic acid => Methaneselenol. 2 NADPH + 2 H+ + Methylselenic acid <=> 2 NADP+ + 2 H2O + Methaneselenol (R09372, EC 1.8.1.9). Catalysed by thioredoxin reductase (NADPH): all0737, all4510, alr2204.
